One subsystem of Path2Models BMID000000140559, a genome-scale metabolic model of Gordonia bronchialis (strain ATCC 25592 / DSM 43247 / JCM 3198 / NCTC 10667): 1 reaction and 1 gene.
The model assigns no subsystems; reactions are grouped by the KEGG pathway of their KEGG reaction, so a group may be only a fragment of its pathway. Arrows are two-way because the pipeline did not curate directions.

1. R04257, EC 1.14.-.-
   piceatannol ⇌ trans-resveratrol  (intracellular)
   Genes: Gbro_3364
   KEGG R04257

Subsystem: Stilbenoid, diarylheptanoid and gingerol biosynthesis